BF_SR (itsamit/BovineGut): Streptomycin biosynthesis
Organism: an organism or community that the file does not name
12 reactions and 16 genes.
The model file names no subsystems; reactions are grouped by the subsystem or pathway that their identifiers have in BiGG, VMH, KEGG or MetaCyc, so a group may be only a fragment of its pathway.

1. dTTP:alpha-D-glucose-1-phosphate thymidylyltransferase (rxn01675_c0sr), EC 2.7.7.24
   Glucose-1-phosphate + TTP <-> PPi + dTDPglucose  (c0sr)
   Genes: fig|6666666.1104745.peg.1725

2. dTDPglucose 4,6-hydro-lyase (rxn01997_c0sr), EC 4.2.1.46
   dTDPglucose -> H2O + dTDP-4-oxo-6-deoxy-D-glucose  (c0sr)
   Genes: fig|6666666.1104745.peg.1727

3. dTDP-4-dehydro-6-deoxy-D-glucose 3,5-epimerase (rxn02000_c0sr), EC 5.1.3.13
   dTDP-4-oxo-6-deoxy-D-glucose <-> dTDP-4-oxo-L-rhamnose  (c0sr)
   Genes: fig|6666666.1104745.peg.1726

4. dTDP-6-deoxy-L-mannose:NADP+ 4-oxidoreductase (rxn02003_c0sr), EC 1.1.1.133
   dTDP-rhamnose + NADP <-> NADPH + H+ + dTDP-4-oxo-L-rhamnose  (c0sr)
   Genes: fig|6666666.1104745.peg.1404 or fig|6666666.1104745.peg.1404

5. ATP:D-glucose 6-phosphotransferase (rxn00216_c0sr), EC 2.7.1.1, 2.7.1.2
   ATP + D-Glucose <-> ADP + H+ + D-glucose-6-phosphate  (c0sr)
   Genes: fig|6666666.1104745.peg.1113

6. dTTP:alpha-D-glucose-1-phosphate thymidylyltransferase (rxn01675_c0bf), EC 2.7.7.24
   Glucose-1-phosphate + TTP <-> PPi + dTDPglucose  (c0bf)
   Genes: fig|6666666.1032887.peg.2782

7. dTDPglucose 4,6-hydro-lyase (rxn01997_c0bf), EC 4.2.1.46
   dTDPglucose -> H2O + dTDP-4-oxo-6-deoxy-D-glucose  (c0bf)
   Genes: fig|6666666.1032887.peg.3559 or fig|6666666.1032887.peg.2040 or fig|6666666.1032887.peg.2783

8. dTDP-4-dehydro-6-deoxy-D-glucose 3,5-epimerase (rxn02000_c0bf), EC 5.1.3.13
   dTDP-4-oxo-6-deoxy-D-glucose <-> dTDP-4-oxo-L-rhamnose  (c0bf)
   Genes: fig|6666666.1032887.peg.2780 or fig|6666666.1032887.peg.4033 or fig|6666666.1032887.peg.1851

9. dTDP-6-deoxy-L-mannose:NADP+ 4-oxidoreductase (rxn02003_c0bf), EC 1.1.1.133
   dTDP-rhamnose + NADP <-> NADPH + H+ + dTDP-4-oxo-L-rhamnose  (c0bf)
   Genes: fig|6666666.1032887.peg.2076 or fig|6666666.1032887.peg.2076

10. 1D myo Inositol 3 phosphate phosphohydrolase (rxn00883_c0bf), EC 3.1.3.25
   Inositol 3-phosphate + H2O -> Phosphate + L-Inositol  (c0bf)
   Genes: fig|6666666.1032887.peg.3604

11. myo-Inositol:NAD+ 2-oxidoreductase (rxn00879_c0bf), EC 1.1.1.18
   NAD + L-Inositol <-> 2-Inosose + NADH + H+  (c0bf)
   Genes: fig|6666666.1032887.peg.1836

12. ATP:D-glucose 6-phosphotransferase (rxn00216_c0bf), EC 2.7.1.1, 2.7.1.2
   ATP + D-Glucose <-> ADP + H+ + D-glucose-6-phosphate  (c0bf)
   Genes: fig|6666666.1032887.peg.3243